A KEGG organism pathway
Organism: Rickettsia prowazekii GvV257 (Prokaryotes > Bacteria > Alphaproteobacteria > Rickettsia)
Projected from a reference pathway through KEGG orthologs, so not all of it need apply to this organism.

Reaction sequence 1
Step 1: Pyruvate + Thiamin diphosphate => 2-(alpha-Hydroxyethyl)thiamine diphosphate. Pyruvate + Thiamin diphosphate <=> 2-(alpha-Hydroxyethyl)thiamine diphosphate + CO2 (R00014, EC 1.2.4.1). Catalysed by pyruvate dehydrogenase E1 component subunit alpha: MA5_02635; pyruvate dehydrogenase E1 component subunit beta: MA5_02640.
Step 2: 2-(alpha-Hydroxyethyl)thiamine diphosphate + Enzyme N6-(lipoyl)lysine <=> [Dihydrolipoyllysine-residue acetyltransferase] S-acetyldihydrolipoyllysine + Thiamin diphosphate (R03270, EC 1.2.4.1). Catalysed by pyruvate dehydrogenase E1 component subunit alpha: MA5_02635; pyruvate dehydrogenase E1 component subunit beta: MA5_02640.
Step 3: [Dihydrolipoyllysine-residue acetyltransferase] S-acetyldihydrolipoyllysine => Acetyl-CoA + Enzyme N6-(dihydrolipoyl)lysine. Acetyl-CoA + Enzyme N6-(dihydrolipoyl)lysine <=> CoA + [Dihydrolipoyllysine-residue acetyltransferase] S-acetyldihydrolipoyllysine (R02569, EC 2.3.1.12). Catalysed by pyruvate dehydrogenase E2 component (dihydrolipoyllysine-residue acetyltransferase): MA5_03905.
  Alternative to steps 1-3: Pyruvate => Acetyl-CoA. Pyruvate + CoA + NAD+ <=> Acetyl-CoA + CO2 + NADH + H+ (R00209, EC 1.2.1.104). Catalysed by pyruvate dehydrogenase E1 component subunit alpha: MA5_02635; pyruvate dehydrogenase E1 component subunit beta: MA5_02640; dihydrolipoyl dehydrogenase: MA5_00985, MA5_03595; pyruvate dehydrogenase E2 component (dihydrolipoyllysine-residue acetyltransferase): MA5_03905.
Step 4: Enzyme N6-(dihydrolipoyl)lysine <=> Enzyme N6-(lipoyl)lysine. Enzyme N6-(dihydrolipoyl)lysine + NAD+ <=> Enzyme N6-(lipoyl)lysine + NADH + H+ (R07618, EC 1.8.1.4). Catalysed by dihydrolipoyl dehydrogenase: MA5_00985, MA5_03595.

Reaction sequence 2
Step 1: Octanoyl-[acp] => [Lipoyl-carrier protein E2]-N6-octanoyl-L-lysine. Octanoyl-[acp] + Lipoyl-carrier protein E2 <=> [Lipoyl-carrier protein E2]-N6-octanoyl-L-lysine + Acyl-carrier protein (R12427, EC 2.3.1.181). Catalysed by lipoyl(octanoyl) transferase: MA5_01325.
Step 2: [Lipoyl-carrier protein E2]-N6-octanoyl-L-lysine => Enzyme N6-(dihydrolipoyl)lysine. [Lipoyl-carrier protein E2]-N6-octanoyl-L-lysine + [Fe-S] cluster scaffold protein carrying a [4Fe-4S]2+ cluster + 2 S-Adenosyl-L-methionine + 2 Reduced [2Fe-2S] ferredoxin + 8 H+ <=> Enzyme N6-(dihydrolipoyl)lysine + [Fe-S] cluster scaffold protein + 2 Hydrogen sulfide + 4 Fe2+ + 2 L-Methionine + 2 5'-Deoxyadenosine + 2 Oxidized [2Fe-2S] ferredoxin (R12423, EC 2.8.1.8). Catalysed by lipoyl synthase: MA5_00670.
Step 3: From the substrate of step 1: Octanoyl-[acp] => [Glycine cleavage system H]-N6-octanoyl-L-lysine. Octanoyl-[acp] + Glycine cleavage system H <=> [Glycine cleavage system H]-N6-octanoyl-L-lysine + Acyl-carrier protein (R12428, EC 2.3.1.181). Catalysed by lipoyl(octanoyl) transferase: MA5_01325.
Step 4: [Glycine cleavage system H]-N6-octanoyl-L-lysine => Dihydrolipoylprotein. [Glycine cleavage system H]-N6-octanoyl-L-lysine + [Fe-S] cluster scaffold protein carrying a [4Fe-4S]2+ cluster + 2 S-Adenosyl-L-methionine + 2 Reduced [2Fe-2S] ferredoxin + 8 H+ <=> Dihydrolipoylprotein + [Fe-S] cluster scaffold protein + 2 Hydrogen sulfide + 4 Fe2+ + 2 L-Methionine + 2 5'-Deoxyadenosine + 2 Oxidized [2Fe-2S] ferredoxin (R12424, EC 2.8.1.8). Catalysed by lipoyl synthase: MA5_00670.

Further reactions
  Dihydrolipoylprotein <=> Lipoylprotein. Dihydrolipoylprotein + NAD+ <=> Lipoylprotein + NADH + H+ (R03815, EC 1.8.1.4). Catalysed by dihydrolipoyl dehydrogenase: MA5_00985, MA5_03595.
  2-Oxoglutarate + Thiamin diphosphate => 3-Carboxy-1-hydroxypropyl-ThPP. 2-Oxoglutarate + Thiamin diphosphate <=> 3-Carboxy-1-hydroxypropyl-ThPP + CO2 (R00621, EC 1.2.4.2). Catalysed by 2-oxoglutarate dehydrogenase E1 component: sucA (MA5_02235).
  3-Carboxy-1-hydroxypropyl-ThPP + Enzyme N6-(lipoyl)lysine <=> [Dihydrolipoyllysine-residue succinyltransferase] S-succinyldihydrolipoyllysine + Thiamin diphosphate (R03316, EC 1.2.4.2). Catalysed by 2-oxoglutarate dehydrogenase E1 component: sucA.
  [Dihydrolipoyllysine-residue succinyltransferase] S-glutaryldihydrolipoyllysine => Enzyme N6-(dihydrolipoyl)lysine + Glutaryl-CoA. Glutaryl-CoA + Enzyme N6-(dihydrolipoyl)lysine <=> CoA + [Dihydrolipoyllysine-residue succinyltransferase] S-glutaryldihydrolipoyllysine (R02571, EC 2.3.1.61). Catalysed by 2-oxoglutarate dehydrogenase E2 component (dihydrolipoamide succinyltransferase): MA5_02230.
  [Dihydrolipoyllysine-residue succinyltransferase] S-succinyldihydrolipoyllysine => Succinyl-CoA + Enzyme N6-(dihydrolipoyl)lysine. Succinyl-CoA + Enzyme N6-(dihydrolipoyl)lysine <=> CoA + [Dihydrolipoyllysine-residue succinyltransferase] S-succinyldihydrolipoyllysine (R02570, EC 2.3.1.61). Catalysed by 2-oxoglutarate dehydrogenase E2 component (dihydrolipoamide succinyltransferase): MA5_02230.

Name of this pathway: Lipoic acid metabolism - Rickettsia prowazekii GvV257
KEGG pathway rpg00785
Class: Metabolism > Metabolism of cofactors and vitamins

Modules complete in this genome
  Pyruvate oxidation, pyruvate => acetyl-CoA (M00307)
  Lipoic acid biosynthesis, plants and bacteria, octanoyl-ACP => dihydrolipoyl-E2/H (M00881)
